# Degradation of aromatic compounds - Levilactobacillus namurensis
KEGG pathway lna01220
Organism: Levilactobacillus namurensis (Prokaryotes > Bacteria > Bacilli > Levilactobacillus)
Projected from a reference pathway through KEGG orthologs, so not all of it need apply to this organism.
Class: Pathway map

## Reactions
- 2-Hydroxymuconate <=> gamma-Oxalocrotonate (R03966, EC 5.3.2.6). Catalysed by 4-oxalocrotonate tautomerase: RIN67_06140.
- Acetaldehyde => Acetyl-CoA. Acetaldehyde + CoA + NAD+ <=> Acetyl-CoA + NADH + H+ (R00228, EC 1.2.1.10). Catalysed by acetaldehyde dehydrogenase / alcohol dehydrogenase: adhE (RIN67_01195).
- 2-Hydroxy-5-methyl-cis,cis-muconate <=> 2-Oxo-5-methyl-cis-muconate (R05389, EC 5.3.2.6). Catalysed by 4-oxalocrotonate tautomerase: RIN67_06140.
- 4-Methylbenzyl alcohol => p-Tolualdehyde. 4-Methylbenzyl alcohol + NAD+ <=> p-Tolualdehyde + NADH + H+ (R05282, EC 1.1.1.90). Catalysed by aryl-alcohol dehydrogenase: RIN67_00580, RIN67_06520.
- 2-Methylbenzyl alcohol => 2-Methylbenzaldehyde. 2-Methylbenzyl alcohol + NAD+ <=> 2-Methylbenzaldehyde + NADH + H+ (R05348, EC 1.1.1.90). Catalysed by aryl-alcohol dehydrogenase: RIN67_00580, RIN67_06520.
- 3-Methylbenzyl alcohol => 3-Methylbenzaldehyde. 3-Methylbenzyl alcohol + NAD+ <=> 3-Methylbenzaldehyde + NADH + H+ (R05347, EC 1.1.1.90). Catalysed by aryl-alcohol dehydrogenase: RIN67_00580, RIN67_06520.
- Benzyl alcohol => Benzaldehyde. Benzyl alcohol + NAD+ <=> Benzaldehyde + NADH + H+ (R01763, EC 1.1.1.90). Catalysed by aryl-alcohol dehydrogenase: RIN67_00580, RIN67_06520.
- 2-Carboxy-2,5-dihydro-5-oxofuran-2-acetate => 2-Oxo-2,3-dihydrofuran-5-acetate. 2-Carboxy-2,5-dihydro-5-oxofuran-2-acetate <=> 2-Oxo-2,3-dihydrofuran-5-acetate + CO2 (R03470, EC 4.1.1.44). Catalysed by 4-carboxymuconolactone decarboxylase: RIN67_08940.
- 1-Hydroxymethylnaphthalene => 1-Naphthaldehyde. 1-Hydroxymethylnaphthalene + NAD+ <=> 1-Naphthaldehyde + NADH + H+ (R06917, EC 1.1.1.1). Catalysed by acetaldehyde dehydrogenase / alcohol dehydrogenase: adhE; alcohol dehydrogenase, propanol-preferring: adhP (RIN67_05590), RIN67_06155, RIN67_06240, adhP (RIN67_12000), adhP (RIN67_12015).
- (2-Naphthyl)methanol => 2-Naphthaldehyde. (2-Naphthyl)methanol + NAD+ <=> 2-Naphthaldehyde + NADH + H+ (R06927, EC 1.1.1.1). Catalysed by acetaldehyde dehydrogenase / alcohol dehydrogenase: adhE; alcohol dehydrogenase, propanol-preferring: adhP, RIN67_06155, RIN67_06240.
